# Viral life cycle - HIV-1 - Hydrogenophaga sp. BPS33
KEGG pathway hyn03250
Organism: Hydrogenophaga sp. BPS33 (Prokaryotes > Bacteria > Betaproteobacteria > Hydrogenophaga)
The steps and any description are KEGG's general ones. This genome's genes are matched to them by orthology.
Class: Genetic Information Processing > Information processing in viruses

Genes
* F9K07_18885: peptidyl-prolyl cis-trans isomerase [K03767; EC 5.2.1.8]
